One subsystem of Path2Models BMID000000141848, a genome-scale metabolic model of Jannaschia sp. (strain CCS1): 37 reactions and 88 genes.
The model assigns no subsystems; reactions are grouped by the KEGG pathway of their KEGG reaction, so a group may be only a fragment of its pathway. Arrows are two-way because the pipeline did not curate directions.

reaction | equation | compartment | EC | gene rule | PMID
Succinate:CoA ligase (ADP-forming) | ADP + phosphate + succinyl-CoA(5-) ⇌ CoA + succinate(2-) + ATP | intracellular | 6.2.1.4, 6.2.1.5 | Jann_0821 or Jann_0827 | -
Succinate:(acceptor) oxidoreductase | H(+) + succinate(2-) + FAD ⇌ H(+) + FADH2 + fumarate(2-) | intracellular | 1.3.5.1, 1.3.99.1 | Jann_0804 or Jann_0809 or Jann_0810 or Jann_0811 or Jann_3768 or Jann_3966 or Jann_3967 or Jann_3968 or Jann_3969 | -
(S)-malate hydro-lyase (fumarate-forming) | H2O + fumarate(2-) ⇌ (S)-malate | intracellular | 4.2.1.2 | Jann_2394 or MetaCyc_GI1R_2415_MONOMER or MetaCyc_GI1R_4015_MONOMER | -
(S)-malate:NAD+ oxidoreductase | H(+) + NADH(2-) + oxaloacetate ⇌ NAD(+) + (S)-malate | intracellular | 1.1.1.299, 1.1.1.37, 1.1.1.38 | Jann_0818 or MetaCyc_GI1R_4176_MONOMER | -
succinyl-CoA:malate CoA-transferase | succinyl-CoA(5-) + (S)-malate ⇌ (S)-malyl-CoA + succinate(2-) | intracellular | 2.8.3.- | Jann_0816 or Jann_0821 or Jann_0827 | -
(3S)-3-carboxy-3-hydroxypropanoyl-CoA glyoxylate-lyase (acetyl-CoA-forming) | acetyl-CoA(4-) + glyoxylate ⇌ (S)-malyl-CoA | intracellular | 4.1.3.24 | Jann_0471 or MetaCyc_GI1R_476_MONOMER | -
(S)-3-Hydroxybutanoyl-CoA:NAD+ oxidoreductase | H(+) + NADH(2-) + acetoacetyl-CoA(4-) ⇌ (S)-3-hydroxybutanoyl-CoA(4-) + NAD(+) | intracellular | 1.1.1.157, 1.1.1.211, 1.1.1.35 | Jann_0676 or Jann_2977 or Jann_0543 | -
(S)-3-Hydroxybutanoyl-CoA hydro-lyase | H2O + crotonoyl-CoA(4-) ⇌ (S)-3-hydroxybutanoyl-CoA(4-) | intracellular | 4.2.1.-, 4.2.1.116, 4.2.1.17, 4.2.1.55 | Jann_1908 or Jann_2977 or Jann_4211 or MetaCyc_GI1R_411_MONOMER or MetaCyc_GI1R_665_MONOMER or MetaCyc_GI1R_672_MONOMER or MetaCyc_GI1R_1158_MONOMER or MetaCyc_GI1R_1337_MONOMER or MetaCyc_GI1R_1923_MONOMER or MetaCyc_GI1R_2451_MONOMER | -
5-methyltetrahydrofolate:NAD+ oxidoreductase | H(+) + NADH(2-) + (6R)-5,10-methylenetetrahydrofolate ⇌ 5-methyltetrahydrofolate(2-) + NAD(+) | intracellular | 1.5.1.20 | Jann_1026 or Jann_1978 or MetaCyc_GI1R_1034_MONOMER | -
isocitrate hydro-lyase (cis-aconitate-forming) | H2O + cis-aconitate(3-) ⇌ isocitrate(3-) | intracellular | 4.2.1.3 | Jann_2646 | -
Isocitrate:NADP+ oxidoreductase (decarboxylating) | CO(2) + 2-oxoglutarate + NADPH ⇌ NADP(+) + isocitrate(3-) | intracellular | 1.1.1.42 | Jann_2371 or Jann_2372 | -
3-oxopropanoate:NADP+ oxidoreductase (CoA-malonylating) | H(+) + malonyl-CoA(5-) + NADPH ⇌ CoA + 3-oxopropanoate + NADP(+) | intracellular | 1.2.1.-, 1.2.1.18, 1.2.1.75 | Jann_1913 | -
5,10-methylenetetrahydrofolate:NADP+ oxidoreductase | (6R)-5,10-methylenetetrahydrofolate + NADP(+) ⇌ (6R)-5,10-methenyltetrahydrofolate + NADPH | intracellular | 1.5.1.5 | Jann_0983 or MetaCyc_GI1R_991_MONOMER | -
5,10-Methenyltetrahydrofolate 5-hydrolase (decyclizing) | H2O + (6R)-5,10-methenyltetrahydrofolate ⇌ H(+) + 10-formyltetrahydrofolate(2-) | intracellular | 3.5.4.9, 6.3.4.3 | Jann_0983 or MetaCyc_GI1R_991_MONOMER | -
Formate:tetrahydrofolate ligase (ADP-forming) | ATP + formate + (6S)-5,6,7,8-tetrahydrofolate ⇌ 10-formyltetrahydrofolate(2-) + ADP + phosphate | intracellular | 3.5.4.9, 6.3.4.3 | Jann_0981 or Jann_1837 or Jann_4042 or MetaCyc_GI1R_989_MONOMER | -
formate:NADP+ oxidoreductase | formate + NADP(+) ⇌ CO(2) + NADPH | intracellular | 1.2.1.2, 1.2.1.43 | Jann_2558 or MetaCyc_GI1R_2583_MONOMER or MetaCyc_GI1R_2585_MONOMER | -
carbon-monoxide,water:ferredoxin oxidoreductase | CO(2) + reduced ferredoxin ⇌ oxidized ferredoxin + H2O + carbon monoxide(1+) | intracellular | 1.2.7.4 | Jann_1763 or Jann_1766 or Jann_2095 or Jann_2949 | -
pyruvate:ferredoxin 2-oxidoreductase (CoA-acetylating) | H(+) + CO(2) + reduced ferredoxin + acetyl-CoA(4-) ⇌ CoA + oxidized ferredoxin + pyruvate | intracellular | 1.2.7.-, 1.2.7.1 | Jann_0837 or Jann_1688 or Jann_1690 or Jann_1691 or Jann_1720 or Jann_3557 | -
2-oxoglutarate:ferredoxin oxidoreductase (decarboxylating) | 2 H(+) + CO(2) + 2 reduced ferredoxin + succinyl-CoA(5-) ⇌ CoA + 2 oxidized ferredoxin + 2-oxoglutarate | intracellular | 1.2.7.3 | Jann_0831 or Jann_0832 or Jann_0837 or Jann_1720 | -
Pyruvate:carbon-dioxide ligase (ADP-forming) | pyruvate + ATP + bicarbonate ⇌ H(+) + oxaloacetate + ADP + phosphate | intracellular | 6.4.1.1 | Jann_2781 or MetaCyc_GI1R_2809_MONOMER | -
acetyl-CoA:oxaloacetate C-acetyltransferase [(pro-S)-carboxymethyl-forming, ADP-phosphorylating] | CoA + citrate + ATP ⇌ acetyl-CoA(4-) + oxaloacetate + ADP + phosphate | intracellular | 2.3.3.8, 4.1.3.6 | Jann_1841 | -
Acetate:CoA ligase (AMP-forming) | diphosphate(3-) + AMP + acetyl-CoA(4-) ⇌ CoA + acetate + ATP | intracellular | 6.2.1.1 | Jann_3285 or Jann_3703 or MetaCyc_GI1R_3746_MONOMER | -
ATP:acetate phosphotransferase | acetyl phosphate(2-) + ADP ⇌ acetate + ATP | intracellular | 2.7.2.1, 2.7.2.15 | - | -
Acetyl-CoA:acetyl-CoA C-acetyltransferase | CoA + acetoacetyl-CoA(4-) ⇌ 2 acetyl-CoA(4-) | intracellular | 2.3.1.16, 2.3.1.9 | Jann_0262 or Jann_0493 or Jann_0650 or Jann_2975 or Jann_4050 | -
acetyl-CoA:phosphate acetyltransferase | CoA + acetyl phosphate(2-) ⇌ acetyl-CoA(4-) + phosphate | intracellular | 2.3.1.8 | Jann_2847 or MetaCyc_GI1R_2877_MONOMER | -
Acetyl-CoA:carbon-dioxide ligase (ADP-forming) | H(+) + malonyl-CoA(5-) + ADP + phosphate ⇌ acetyl-CoA(4-) + ATP + bicarbonate | intracellular | 6.4.1.2 | Jann_0060 or Jann_0473 or Jann_2714 or Jann_2715 | -
Propanoyl-CoA:carbon-dioxide ligase (ADP-forming) | H(+) + (S)-methylmalonyl-CoA(5-) + ADP + phosphate ⇌ ATP + bicarbonate + propionyl-CoA(4-) | intracellular | 6.4.1.3 | Jann_3370 or Jann_3374 | -
L-erythro-3-Methylmalyl-CoA glyoxylate-lyase (propanoyl-CoA-forming) | glyoxylate + propionyl-CoA(4-) ⇌ (2R,3S)-β-methylmalyl-CoA | intracellular | 4.1.3.24 | Jann_0471 | -
R05076 | H2O + mesaconyl-C1-CoA ⇌ (2R,3S)-β-methylmalyl-CoA | intracellular | - | Jann_0813 | -
(3S)-citryl-CoA oxaloacetate-lyase (acetyl-CoA-forming) | acetyl-CoA(4-) + oxaloacetate ⇌ (3S)-citryl-CoA(6-) | intracellular | 4.1.3.34 | MetaCyc_GI1R_823_MONOMER | -
phosphate:oxaloacetate carboxy-lyase (adding phosphate;phosphoenolpyruvate-forming) | H(+) + oxaloacetate + phosphate ⇌ CO(2) + H2O + phosphoenolpyruvate | intracellular | 4.1.1.31 | Jann_0535 | -
ATP:pyruvate,phosphate phosphotransferase | pyruvate + ATP + phosphate ⇌ H(+) + diphosphate(3-) + AMP + phosphoenolpyruvate | intracellular | 2.7.9.1 | Jann_2730 or MetaCyc_GI1R_2758_MONOMER | -
ATP:pyruvate,water phosphotransferase | H2O + pyruvate + ATP ⇌ 2 H(+) + AMP + phosphoenolpyruvate + phosphate | intracellular | 2.7.9.2 | Jann_0447 | -
citrate hydro-lyase (cis-aconitate-forming) | H2O + cis-aconitate(3-) ⇌ citrate | intracellular | 4.2.1.3, 4.2.1.4 | Jann_2646 or MetaCyc_GI1R_2674_MONOMER | -
(R)-Methylmalonyl-CoA CoA-carbonylmutase | succinyl-CoA(5-) ⇌ (R)-methylmalonyl-CoA(5-) | intracellular | 5.4.99.2 | Jann_3367 | -
Methylmalonyl-CoA epimerase | (R)-methylmalonyl-CoA(5-) ⇌ (S)-methylmalonyl-CoA(5-) | intracellular | 5.1.99.1 | Jann_3164 or Jann_4118 | -
3-Hydroxypropionyl-CoA hydro-lyase | H2O + acryloyl-CoA(4-) ⇌ 3-hydroxypropanoyl-CoA(4-) | intracellular | 4.2.1.116, 4.2.1.17 | Jann_1908 or Jann_2977 | -

Subsystem: Carbon fixation pathways in prokaryotes